# C5-Branched dibasic acid metabolism - Cupriavidus sp. USMAA2-4
KEGG pathway cuu00660
Organism: Cupriavidus sp. USMAA2-4 (Prokaryotes > Bacteria > Betaproteobacteria > Cupriavidus)
Projected from a reference pathway through KEGG orthologs, so not all of it need apply to this organism.
Class: Metabolism > Carbohydrate metabolism

Isoleucine biosynthesis, pyruvate => 2-oxobutanoate (module M00535, partly present)
1) Pyruvate => (R)-2-Methylmalate. Reaction R07399. No gene is listed for this step.
2) (R)-2-Methylmalate <=> 2-Methylmaleate. (R)-2-Methylmalate <=> 2-Methylmaleate + H2O (R03896, EC 4.2.1.35). Catalysed by 3-isopropylmalate/(R)-2-methylmalate dehydratase large subunit: BKK79_09130, BKK79_17110, BKK79_25505, BKK79_30950, BKK79_35540; 3-isopropylmalate/(R)-2-methylmalate dehydratase small subunit: BKK79_09125, BKK79_17120, BKK79_25500, BKK79_30955.
3) 2-Methylmaleate <=> D-erythro-3-Methylmalate. 2-Methylmaleate + H2O <=> D-erythro-3-Methylmalate (R03898, EC 4.2.1.35). Catalysed by 3-isopropylmalate/(R)-2-methylmalate dehydratase large subunit: BKK79_09130, BKK79_17110, BKK79_25505, BKK79_30950, BKK79_35540; 3-isopropylmalate/(R)-2-methylmalate dehydratase small subunit: BKK79_09125, BKK79_17120, BKK79_25500, BKK79_30955.
4) D-erythro-3-Methylmalate <=> 2-Oxobutanoate. 2-Oxobutanoate + CO2 + NADH + H+ <=> D-erythro-3-Methylmalate + NAD+ (R00994, EC 1.1.1.85). Catalysed by 3-isopropylmalate dehydrogenase: BKK79_17125, BKK79_21710.

Further reactions
Pyruvate => Parapyruvate. Parapyruvate <=> 2 Pyruvate (R00008, EC 4.1.3.17). Catalysed by 4-hydroxy-4-methyl-2-oxoglutarate aldolase: BKK79_22330, BKK79_26515, BKK79_32485, BKK79_32490, BKK79_32495.
Pyruvate => (S)-2-Acetolactate. (S)-2-Acetolactate + CO2 <=> 2 Pyruvate (R00226, EC 2.2.1.6). Catalysed by acetolactate synthase I/II/III large subunit: BKK79_04980, BKK79_07235, BKK79_18870, BKK79_25730, BKK79_26480, BKK79_26535, BKK79_28260, BKK79_31915; acetolactate synthase I/III small subunit: BKK79_04975.
cis-Aconitate => Itaconate. cis-Aconitate <=> Itaconate + CO2 (R02243, EC 4.1.1.6). Catalysed by aconitate decarboxylase: BKK79_35520.
Itaconate <=> Itaconyl-CoA. ATP + Itaconate + CoA <=> ADP + Orthophosphate + Itaconyl-CoA (R02404, EC 6.2.1.5). Catalysed by succinyl-CoA synthetase alpha subunit: BKK79_07600; succinyl-CoA synthetase beta subunit: BKK79_07605.
Itaconyl-CoA <=> Itaconate. Succinyl-CoA + Itaconate <=> Succinate + Itaconyl-CoA (R02407, EC 2.8.3.-). Catalysed by itaconate CoA-transferase: BKK79_23840, BKK79_28340, BKK79_29115, BKK79_31375.
(S)-2-Methylmalate <=> (3S)-Citramalyl-CoA. Succinyl-CoA + (S)-2-Methylmalate <=> Succinate + (3S)-Citramalyl-CoA (R03154, EC 2.8.3.22). Catalysed by itaconate CoA-transferase: BKK79_23840, BKK79_28340, BKK79_29115, BKK79_31375.
